iCac802 (Fxe/biomodels): genome-scale metabolic model of Clostridium acetobutylicum ATCC 824
File iCac802.xml in the GitHub repository Fxe/biomodels.
This model is described in the article:
A genome-scale metabolic network reconstruction for Clostridium acetobutylicum (ATCC 824) was carried out using a new semi-automated reverse engineering algorithm. The network consists of 422 intracellular metabolites involved in 552 reactions and includes 80 membrane transport reactions. The metabolic network illustrates the reliance of clostridia on the urea cycle, intracellular L-glutamate solute pools, and the acetylornithine transaminase for amino acid biosynthesis from the 2-oxoglutarate precursor. The semi-automated reverse engineering algorithm identified discrepancies in reaction network databases that are major obstacles for fully automated network-building algorithms. The proposed semi-automated approach allowed for the conservation of unique clostridial metabolic pathways, such as an incomplete TCA cycle. A thermodynamic analysis was used to determine the physiological conditions under which proposed pathways (e.g., reverse partial TCA cycle and reverse arginine biosynthesis pathway) are feasible. The reconstructed metabolic network was used to create a genome-scale model that correctly characterized the butyrate kinase knock-out and the asolventogenic M5 pSOL1 megaplasmid degenerate strains. Systematic gene knock-out simulations were performed to identify a set of genes encoding clostridial enzymes essential for growth in silico.
This model is hosted on BioModels Database and identified by: MODEL1507180027.
To cite BioModels Database, please use: BioModels Database: An enhanced, curated and annotated resource for published quantitative kinetic models.
To the extent possible under law, all copyright and related or neighbouring rights to this encoded model have been dedicated to the public domain worldwide. Please refer to CC0 Public Domain Dedication for more information.

The model has 1462 reactions, 1253 metabolites and 803 genes. Metabolites by compartment: cytoplasm 1137, extracellular 116.
The model file names no subsystems; reactions are grouped by the subsystem or pathway that their identifiers have in BiGG, VMH, KEGG or MetaCyc, so a group may be only a fragment of its pathway.

Subsystems (reactions, genes):
- Reactions with no subsystem: 1203, 665
- Transport: 142, 156
- Exchange and demand reactions: 117, 0